# Two-component system - Aeromonas hydrophila subsp. hydrophila AL09-71
KEGG pathway ahr02020
Organism: Aeromonas hydrophila subsp. hydrophila AL09-71 (Prokaryotes > Bacteria > other Gammaproteobacteria > Aeromonas)
Derived from the reference map by orthology, which does not show that the pathway is active here.
Class: Environmental Information Processing > Signal transduction

[Interactions and regulation (reference wiring, genes placed by orthology)]
  Key: -> activation, -| inhibition, => induced expression, =| repressed expression, --- binding, -+- dissociation, ..> indirect effect, -/- lost interaction, ... state change.
  Orthophosphate is linked to phoR (relation type not given)
  phoR -> V428_06850 [phoB] (phosphorylation)
  V428_06850 [phoB] => V428_15570 [ALP]/V428_15575 [ALP]
  Magnesium cation is linked to V428_07560 [phoQ] (relation type not given)
  V428_07560 [phoQ] -> V428_07565 [phoP] (phosphorylation)
  Polymyxin B is linked to V428_07560 [phoQ] (relation type not given)
  Potassium cation is linked to V428_01620 [envZ] (relation type not given)
  V428_01620 [envZ] -> ompR (phosphorylation)
  V428_22835 [rstB] -> V428_22830 [rstA] (phosphorylation)
  V428_01040 [cpxA] -> V428_01045 [cpxR] (phosphorylation)
  V428_23155 [creC] -> V428_23150 [creB] (phosphorylation)
  Trimethylamine N-oxide is linked to V428_16420 [torS] (relation type not given)
  V428_16420 [torS] -> V428_16405 [torR] (phosphorylation)
  V428_16405 [torR] => V428_16400 [torC]/V428_22290 [torC]
  L-Noradrenaline/L-Adrenaline -> V428_17920 [qseC]
  V428_17920 [qseC] -> V428_17915 [qseB] (phosphorylation)
  V428_17915 [qseB] => V428_09605 [fliC]/V428_09610 [fliC]; V428_07710 [fliA]; motC/V428_10075 [motA]/V428_18395 [motA]
  Potassium cation -> V428_00070 [kdpD]
  V428_00070 [kdpD] -> V428_00065 [kdpE] (phosphorylation)
  V428_00065 [kdpE] => V428_00090 [kdpA]; V428_00075 [kdpC]
  L-Noradrenaline/L-Adrenaline is linked to V428_17920 [qseC] (relation type not given)

[Genes]
  phoR (V428_06855): phosphate regulon sensor protein [K07636; EC 2.7.13.3]
  V428_06850: transcriptional regulator PhoB [K07657]
  V428_15570: alkaline phosphatase [K01077; EC 3.1.3.1]
  V428_15575: alkaline phosphatase [K01077; EC 3.1.3.1]
  V428_06860: phosphate-binding protein [K02040]
  V428_07560: histidine kinase [K07637; EC 2.7.13.3]
  V428_07565: transcriptional regulator [K07660]
  V428_01620: histidine kinase [K07638; EC 2.7.13.3]
  ompR (V428_01615): osmolarity response regulator [K07659]
  V428_01040: histidine kinase [K07640; EC 2.7.13.3]
  V428_01045: transcriptional regulator [K07662]
  V428_22835: histidine kinase [K07639; EC 2.7.13.3]
  V428_22830: transcriptional regulator [K07661]
  V428_23155: histidine kinase [K07641; EC 2.7.13.3]
  V428_23150: transcriptional regulator [K07663]
  V428_05520: UDP-4-amino-4-deoxy-L-arabinose-oxoglutarate aminotransferase [K07806; EC 2.6.1.87]
  V428_16540: secretion protein HlyD [K07810]
  V428_16530: copper transporter [K07798]
  V428_16535: cation transporter [K07787]
  V428_22330: TMAO/DMSO reductase [K07147; EC 1.8.-.-]
  V428_22325: sulfite oxidase subunit YedZ [K17247]
  V428_17920: histidine kinase [K07645; EC 2.7.13.3]
  V428_17915: XRE family transcriptional regulator [K07666]
  V428_09605: flagellin [K02406]
  V428_09610: flagellin [K02406]
  V428_07710: RNA polymerase sigma 70 [K02405]
  motC (V428_07735): flagellar motor protein [K02556]
  V428_10075: chemotaxis protein MotA [K02556]
  V428_18395: flagellar motor protein PomA [K02556]
  V428_00070: histidine kinase [K07646; EC 2.7.13.3]
  V428_00065: transcriptional regulator [K07667]
  V428_00090: ATPase [K01546]
  V428_00085: potassium-transporting ATPase subunit
  V428_00075: ATPase [K01548]
  V428_16420: TMAO reductase sytem sensor TorS [K07647; EC 2.7.13.3]
  V428_16405: transcriptional regulator [K07772]
  V428_16400: trimethylamine N-oxide reductase cytochrome c-type subunit [K03532]
  V428_22290: cytochrome [K03532]
